Pathway: 2-Oxocarboxylic acid metabolism - Deinococcus sp. D7000
KEGG pathway deid01210
Organism: Deinococcus sp. D7000 (Prokaryotes > Bacteria > Deinococcota > Deinococcus)
Genes are placed on KEGG's reference pathway by orthology. The organism may not use every step.
Only part of this genome's gene assignments is listed here.
Class: Pathway map

2-Oxocarboxylic acids, also called 2-oxo acids and alpha-keto acids, are the most elementary set of metabolites that includes pyruvate (2-oxopropanoate), 2-oxobutanoate, oxaloacetate (2-oxosuccinate) and 2-oxoglutarate. This diagram illustrates the architecture of chain extension and modification reaction modules for 2-oxocarboxylic acids. The chain extension module RM001 is a tricarboxylic pathway where acetyl-CoA derived carbon is used to extend the chain length by one. The chain modification modules RM002 (including RM032) and RM033, together with a reductive amination step (RC00006 or RC00036), generate basic and branched-chain amino acids, respectively. The modification module RM030 is used in the biosynthesis of glucosinolates, a class of plant secondary metabolites, for conversion to oxime followed by addition of thio-glucose moiety. Furthermore, the chain extension from 2-oxoadipate to 2-oxosuberate is followed by coenzyme B biosynthesis in methonogenic archaea.

## Valine/isoleucine biosynthesis, pyruvate => valine / 2-oxobutanoate => isoleucine (module M00019, complete in this genome)
1. Pyruvate => (S)-2-Acetolactate. (S)-2-Acetolactate + CO2 <=> 2 Pyruvate (R00226, EC 2.2.1.6). Catalysed by acetolactate synthase I/II/III large subunit: ilvB (HLB42_06965); acetolactate synthase I/III small subunit: ilvN (HLB42_06960).
2. (S)-2-Acetolactate <=> 3-Hydroxy-3-methyl-2-oxobutanoic acid (R05071, EC 1.1.1.86). Catalysed by ketol-acid reductoisomerase: ilvC (HLB42_06955).
3. 3-Hydroxy-3-methyl-2-oxobutanoic acid => (R)-2,3-Dihydroxy-3-methylbutanoate. (R)-2,3-Dihydroxy-3-methylbutanoate + NADP+ <=> 3-Hydroxy-3-methyl-2-oxobutanoic acid + NADPH + H+ (R04440, EC 1.1.1.86). Catalysed by ketol-acid reductoisomerase: ilvC.
Alternative to steps 2-3: (S)-2-Acetolactate => (R)-2,3-Dihydroxy-3-methylbutanoate. (R)-2,3-Dihydroxy-3-methylbutanoate + NADP+ <=> (S)-2-Acetolactate + NADPH + H+ (R04439, EC 1.1.1.86). Catalysed by ketol-acid reductoisomerase: ilvC.
4. (R)-2,3-Dihydroxy-3-methylbutanoate => 3-Methyl-2-oxobutanoic acid. (R)-2,3-Dihydroxy-3-methylbutanoate <=> 3-Methyl-2-oxobutanoic acid + H2O (R04441, EC 4.2.1.9). Catalysed by dihydroxy-acid dehydratase: ilvD (HLB42_02825).
5. 3-Methyl-2-oxobutanoic acid <=> L-Valine. L-Valine + 2-Oxoglutarate <=> 3-Methyl-2-oxobutanoic acid + L-Glutamate (R01214, EC 2.6.1.42). Catalysed by branched-chain amino acid aminotransferase: HLB42_06420.
6. New starting compound: 2-Oxobutanoate => (S)-2-Aceto-2-hydroxybutanoate. Pyruvate + 2-Oxobutanoate <=> (S)-2-Aceto-2-hydroxybutanoate + CO2 (R08648, EC 2.2.1.6). Catalysed by acetolactate synthase I/II/III large subunit: ilvB; acetolactate synthase I/III small subunit: ilvN.
7. (S)-2-Aceto-2-hydroxybutanoate <=> (R)-3-Hydroxy-3-methyl-2-oxopentanoate (R05069, EC 1.1.1.86). Catalysed by ketol-acid reductoisomerase: ilvC.
8. (R)-3-Hydroxy-3-methyl-2-oxopentanoate => (R)-2,3-Dihydroxy-3-methylpentanoate. (R)-2,3-Dihydroxy-3-methylpentanoate + NADP+ <=> (R)-3-Hydroxy-3-methyl-2-oxopentanoate + NADPH + H+ (R05068, EC 1.1.1.86). Catalysed by ketol-acid reductoisomerase: ilvC.
9. (R)-2,3-Dihydroxy-3-methylpentanoate => (S)-3-Methyl-2-oxopentanoic acid. (R)-2,3-Dihydroxy-3-methylpentanoate <=> (S)-3-Methyl-2-oxopentanoic acid + H2O (R05070, EC 4.2.1.9). Catalysed by dihydroxy-acid dehydratase: ilvD.
10. (S)-3-Methyl-2-oxopentanoic acid <=> L-Isoleucine. L-Isoleucine + 2-Oxoglutarate <=> (S)-3-Methyl-2-oxopentanoic acid + L-Glutamate (R02199, EC 2.6.1.42). Catalysed by branched-chain amino acid aminotransferase: HLB42_06420.

## Citrate cycle, first carbon oxidation, oxaloacetate => 2-oxoglutarate (module M00010, complete in this genome)
1. Oxaloacetate + Acetyl-CoA => Citrate. Citrate + CoA <=> Acetyl-CoA + H2O + Oxaloacetate (R00351, EC 2.3.3.1, 2.3.3.3, 2.3.3.5). Catalysed by citrate synthase: HLB42_14910; 2-methylcitrate synthase: HLB42_12835; citrate (Re)-synthase: HLB42_14905.
2. Citrate => Isocitrate. Citrate <=> cis-Aconitate + H2O (R01325, EC 4.2.1.3). Catalysed by aconitate hydratase A / 2-methylisocitrate dehydratase: acnA (HLB42_12205). Then: Isocitrate <=> cis-Aconitate + H2O (R01900, EC 4.2.1.3). Catalysed by aconitate hydratase A / 2-methylisocitrate dehydratase: acnA. Alternatively: Citrate <=> Isocitrate (R01324, EC 4.2.1.3). Catalysed by aconitate hydratase A / 2-methylisocitrate dehydratase: acnA.
3. Isocitrate => 2-Oxoglutarate. Isocitrate + NADP+ <=> Oxalosuccinate + NADPH + H+ (R01899, EC 1.1.1.42). Catalysed by isocitrate dehydrogenase: HLB42_02475, icd (HLB42_11335). Then: Oxalosuccinate <=> 2-Oxoglutarate + CO2 (R00268, EC 1.1.1.42). Catalysed by isocitrate dehydrogenase: HLB42_02475, icd. Alternatively: Isocitrate + NADP+ <=> 2-Oxoglutarate + CO2 + NADPH + H+ (R00267, EC 1.1.1.42). Catalysed by isocitrate dehydrogenase: HLB42_02475, icd.

## Lysine biosynthesis, mediated by LysW, 2-aminoadipate => lysine (module M00031, complete in this genome)
1. L-2-Aminoadipate => LysW-gamma-L-alpha-aminoadipate. L-2-Aminoadipate + alpha-Aminoadipate carrier protein LysW + ATP <=> LysW-gamma-L-alpha-aminoadipate + ADP + Orthophosphate (R09775, EC 6.3.2.43). Catalysed by [lysine-biosynthesis-protein LysW]---L-2-aminoadipate ligase: lysX (HLB42_08385).
2. LysW-gamma-L-alpha-aminoadipate => LysW-gamma-L-alpha-aminoadipyl 6-phosphate. LysW-gamma-L-alpha-aminoadipate + ATP <=> LysW-gamma-L-alpha-aminoadipyl 6-phosphate + ADP (R09776, EC 2.7.2.17). Catalysed by [amino group carrier protein]-L-2-aminoadipate/L-glutamate 6-kinase: HLB42_04115.
3. LysW-gamma-L-alpha-aminoadipyl 6-phosphate => LysW-gamma-L-alpha-aminoadipate 6-semialdehyde. LysW-gamma-L-alpha-aminoadipyl 6-phosphate + NADPH + H+ <=> LysW-gamma-L-alpha-aminoadipate 6-semialdehyde + NADP+ + Orthophosphate (R09777, EC 1.2.1.103). Catalysed by [amino group carrier protein]-6-phospho-L-2-aminoadipate/5-phospho-L-glutamate reductase: HLB42_11310.
4. LysW-gamma-L-alpha-aminoadipate 6-semialdehyde => LysW-gamma-L-lysine. LysW-gamma-L-alpha-aminoadipate 6-semialdehyde + L-Glutamate <=> LysW-gamma-L-lysine + 2-Oxoglutarate (R09778, EC 2.6.1.118). Catalysed by [amino-group carrier protein]-gamma-(L-lysyl/L-ornithyl)-L-glutamate aminotransferase: HLB42_10995.
5. LysW-gamma-L-lysine => L-Lysine. LysW-gamma-L-lysine + H2O <=> L-Lysine + alpha-Aminoadipate carrier protein LysW (R09779, EC 3.5.1.130). Catalysed by [amino group carrier protein]-lysine/ornithine hydrolase: HLB42_14015.

## Lysine biosynthesis, 2-oxoglutarate => 2-oxoadipate (module M00433, complete in this genome)
1. 2-Oxoglutarate + Acetyl-CoA => (R)-2-Hydroxybutane-1,2,4-tricarboxylate. Acetyl-CoA + H2O + 2-Oxoglutarate <=> (R)-2-Hydroxybutane-1,2,4-tricarboxylate + CoA (R00271, EC 2.3.3.14). Catalysed by homocitrate synthase: lysS (HLB42_11315).
2. (R)-2-Hydroxybutane-1,2,4-tricarboxylate => (Z)-But-1-ene-1,2,4-tricarboxylate. (R)-2-Hydroxybutane-1,2,4-tricarboxylate <=> (Z)-But-1-ene-1,2,4-tricarboxylate + H2O (R03444, EC 4.2.1.114). Catalysed by methanogen homoaconitase large subunit: HLB42_07555; methanogen homoaconitase small subunit: HLB42_08400.
3. (Z)-But-1-ene-1,2,4-tricarboxylate => Homoisocitrate. Homoisocitrate <=> (Z)-But-1-ene-1,2,4-tricarboxylate + H2O (R04371, EC 4.2.1.114). Catalysed by methanogen homoaconitase large subunit: HLB42_07555; methanogen homoaconitase small subunit: HLB42_08400.
Alternative to steps 2-3: (R)-2-Hydroxybutane-1,2,4-tricarboxylate <=> Homoisocitrate (R09720, EC 4.2.1.114). Catalysed by methanogen homoaconitase large subunit: HLB42_07555; methanogen homoaconitase small subunit: HLB42_08400.
4. Homoisocitrate => 2-Oxoadipate. Homoisocitrate + NAD+ <=> 2-Oxoadipate + CO2 + NADH + H+ (R01934, EC 1.1.1.87). Catalysed by homoisocitrate dehydrogenase: HLB42_10275.

## Leucine biosynthesis, 2-oxoisovalerate => 2-oxoisocaproate (module M00432, complete in this genome)
1. 3-Methyl-2-oxobutanoic acid + Acetyl-CoA => alpha-Isopropylmalate. alpha-Isopropylmalate + CoA <=> Acetyl-CoA + 3-Methyl-2-oxobutanoic acid + H2O (R01213, EC 2.3.3.13). Catalysed by 2-isopropylmalate synthase: HLB42_05970.
2. alpha-Isopropylmalate => (2R,3S)-3-Isopropylmalate. alpha-Isopropylmalate <=> 2-Isopropylmaleate + H2O (R03968, EC 4.2.1.33). Catalysed by 3-isopropylmalate/(R)-2-methylmalate dehydratase large subunit: HLB42_08610; 3-isopropylmalate/(R)-2-methylmalate dehydratase small subunit: HLB42_05130. Then: (2R,3S)-3-Isopropylmalate <=> 2-Isopropylmaleate + H2O (R04001, EC 4.2.1.33). Catalysed by 3-isopropylmalate/(R)-2-methylmalate dehydratase large subunit: HLB42_08610; 3-isopropylmalate/(R)-2-methylmalate dehydratase small subunit: HLB42_05130.
3. (2R,3S)-3-Isopropylmalate => 4-Methyl-2-oxopentanoate. (2R,3S)-3-Isopropylmalate + NAD+ <=> (2S)-2-Isopropyl-3-oxosuccinate + NADH + H+ (R04426, EC 1.1.1.85). Catalysed by 3-isopropylmalate dehydrogenase: leuB (HLB42_05135). Then: 4-Methyl-2-oxopentanoate + CO2 <=> (2S)-2-Isopropyl-3-oxosuccinate (R01652). Non-enzymatic.

## Ornithine biosynthesis, glutamate => ornithine (module M00028, partly present)
1. L-Glutamate => N-Acetyl-L-glutamate. Acetyl-CoA + L-Glutamate <=> CoA + N-Acetyl-L-glutamate (R00259, EC 2.3.1.1). Catalysed by amino-acid N-acetyltransferase: HLB42_15765; glutamate N-acetyltransferase / amino-acid N-acetyltransferase: argJ (HLB42_13560).
2. N-Acetyl-L-glutamate => N-Acetyl-L-glutamate 5-phosphate. ATP + N-Acetyl-L-glutamate <=> ADP + N-Acetyl-L-glutamate 5-phosphate (R02649, EC 2.7.2.8). Catalysed by acetylglutamate kinase: argB (HLB42_12440).
3. N-Acetyl-L-glutamate 5-phosphate => N-Acetyl-L-glutamate 5-semialdehyde. N-Acetyl-L-glutamate 5-semialdehyde + Orthophosphate + NADP+ <=> N-Acetyl-L-glutamate 5-phosphate + NADPH + H+ (R03443, EC 1.2.1.38). Catalysed by N-acetyl-gamma-glutamyl-phosphate reductase: argC (HLB42_14200).
4. N-Acetyl-L-glutamate 5-semialdehyde => N-Acetylornithine. Reaction R02283.
5. N-Acetylornithine => L-Ornithine. N-Acetylornithine + L-Glutamate <=> L-Ornithine + N-Acetyl-L-glutamate (R02282, EC 2.3.1.35). Catalysed by glutamate N-acetyltransferase / amino-acid N-acetyltransferase: argJ.

## Ornithine biosynthesis, mediated by LysW, glutamate => ornithine (module M00763, partly present)
1. L-Glutamate => LysW-L-glutamate. Reaction R10929.
2. LysW-L-glutamate => LysW-L-glutamyl 5-phosphate. LysW-L-glutamate + ATP <=> LysW-L-glutamyl 5-phosphate + ADP (R10930, EC 2.7.2.19). Catalysed by [amino group carrier protein]-L-2-aminoadipate/L-glutamate 6-kinase: HLB42_04115.
3. LysW-L-glutamyl 5-phosphate => LysW-L-glutamate 5-semialdehyde. LysW-L-glutamyl 5-phosphate + NADPH + H+ <=> LysW-L-glutamate 5-semialdehyde + NADP+ + Orthophosphate (R10931, EC 1.2.1.106). Catalysed by [amino group carrier protein]-6-phospho-L-2-aminoadipate/5-phospho-L-glutamate reductase: HLB42_11310.
4. LysW-L-glutamate 5-semialdehyde => LysW-L-ornithine. LysW-L-glutamate 5-semialdehyde + L-Glutamate <=> LysW-L-ornithine + 2-Oxoglutarate (R10932, EC 2.6.1.-). Catalysed by [amino-group carrier protein]-gamma-(L-lysyl/L-ornithyl)-L-glutamate aminotransferase: HLB42_10995.
5. LysW-L-ornithine => L-Ornithine. LysW-L-ornithine + H2O <=> L-Ornithine + alpha-Aminoadipate carrier protein LysW (R10933, EC 3.5.1.132). Catalysed by [amino group carrier protein]-lysine/ornithine hydrolase: HLB42_14015.

## Isoleucine biosynthesis, pyruvate => 2-oxobutanoate (module M00535, partly present)
1. Pyruvate => (R)-2-Methylmalate. Reaction R07399.
2. (R)-2-Methylmalate => 2-Methylmaleate. (R)-2-Methylmalate <=> 2-Methylmaleate + H2O (R03896, EC 4.2.1.35). Catalysed by 3-isopropylmalate/(R)-2-methylmalate dehydratase large subunit: HLB42_08610; 3-isopropylmalate/(R)-2-methylmalate dehydratase small subunit: HLB42_05130.
3. 2-Methylmaleate => D-erythro-3-Methylmalate. 2-Methylmaleate + H2O <=> D-erythro-3-Methylmalate (R03898, EC 4.2.1.35). Catalysed by 3-isopropylmalate/(R)-2-methylmalate dehydratase large subunit: HLB42_08610; 3-isopropylmalate/(R)-2-methylmalate dehydratase small subunit: HLB42_05130.
4. D-erythro-3-Methylmalate => 2-Oxobutanoate. 2-Oxobutanoate + CO2 + NADH + H+ <=> D-erythro-3-Methylmalate + NAD+ (R00994, EC 1.1.1.85). Catalysed by 3-isopropylmalate dehydrogenase: leuB.

## Further reactions
(R)-(Homo)2-citrate => cis-(Homo)2-aconitate. (R)-(Homo)2-citrate <=> cis-(Homo)2-aconitate + H2O (R10392, EC 4.2.1.114). Catalysed by methanogen homoaconitase large subunit: HLB42_07555; methanogen homoaconitase small subunit: HLB42_08400.
cis-(Homo)2-aconitate => (-)-threo-Iso(homo)2-citrate. cis-(Homo)2-aconitate + H2O <=> (-)-threo-Iso(homo)2-citrate (R10393, EC 4.2.1.114). Catalysed by methanogen homoaconitase large subunit: HLB42_07555; methanogen homoaconitase small subunit: HLB42_08400.
(R)-(Homo)2-citrate <=> (-)-threo-Iso(homo)2-citrate (R10391, EC 4.2.1.114). Catalysed by methanogen homoaconitase large subunit: HLB42_07555; methanogen homoaconitase small subunit: HLB42_08400.
(R)-(Homo)3-citrate => cis-(Homo)3-aconitate. (R)-(Homo)3-citrate <=> cis-(Homo)3-aconitate + H2O (R10395, EC 4.2.1.114). Catalysed by methanogen homoaconitase large subunit: HLB42_07555; methanogen homoaconitase small subunit: HLB42_08400.
cis-(Homo)3-aconitate => (-)-threo-Iso(homo)3-citrate. cis-(Homo)3-aconitate + H2O <=> (-)-threo-Iso(homo)3-citrate (R10396, EC 4.2.1.114). Catalysed by methanogen homoaconitase large subunit: HLB42_07555; methanogen homoaconitase small subunit: HLB42_08400.
(R)-(Homo)3-citrate <=> (-)-threo-Iso(homo)3-citrate (R10394, EC 4.2.1.114). Catalysed by methanogen homoaconitase large subunit: HLB42_07555; methanogen homoaconitase small subunit: HLB42_08400.
L-Aspartate => 4-Phospho-L-aspartate. ATP + L-Aspartate <=> ADP + 4-Phospho-L-aspartate (R00480, EC 2.7.2.4). Catalysed by aspartate kinase: HLB42_08355.
4-Phospho-L-aspartate => L-Aspartate 4-semialdehyde. L-Aspartate 4-semialdehyde + Orthophosphate + NADP+ <=> 4-Phospho-L-aspartate + NADPH + H+ (R02291, EC 1.2.1.11). Catalysed by aspartate-semialdehyde dehydrogenase: HLB42_00315.
Links 2-Oxoglutarate + L-Phenylalanine and L-Glutamate + Phenylpyruvate. L-Phenylalanine + 2-Oxoglutarate <=> Phenylpyruvate + L-Glutamate (R00694, EC 2.6.1.1). Catalysed by aspartate aminotransferase: HLB42_04305.
Links 2-Oxoglutarate + L-Tyrosine and L-Glutamate + 3-(4-Hydroxyphenyl)pyruvate. L-Tyrosine + 2-Oxoglutarate <=> 3-(4-Hydroxyphenyl)pyruvate + L-Glutamate (R00734, EC 2.6.1.1). Catalysed by aspartate aminotransferase: HLB42_04305.
2-Oxoglutarate => Succinyl-CoA. 2-Oxoglutarate + CoA + NAD+ <=> Succinyl-CoA + CO2 + NADH + H+ (R08549, EC 1.2.1.105). Catalysed by 2-oxoglutarate dehydrogenase E1 component: HLB42_14720; dihydrolipoyl dehydrogenase: lpdA (HLB42_03065), lpdA (HLB42_13635); 2-oxoglutarate dehydrogenase E2 component (dihydrolipoamide succinyltransferase): odhB (HLB42_02680).
Homoisocitrate => Oxaloglutarate. Homoisocitrate + NAD+ <=> Oxaloglutarate + NADH + H+ (R04862, EC 1.1.1.87). Catalysed by homoisocitrate dehydrogenase: HLB42_10275.
Oxaloglutarate => 2-Oxoadipate. Oxaloglutarate <=> 2-Oxoadipate + CO2 (R01936, EC 1.1.1.87). Catalysed by homoisocitrate dehydrogenase: HLB42_10275.
2-Oxoadipate => Glutaryl-CoA. 2-Oxoadipate + CoA + NAD+ <=> Glutaryl-CoA + CO2 + NADH + H+ (R01933, EC 1.2.1.-). Catalysed by dihydrolipoyl dehydrogenase: lpdA; 2-oxoglutarate dehydrogenase E2 component (dihydrolipoamide succinyltransferase): odhB.
Pyruvate => Acetyl-CoA. Pyruvate + CoA + NAD+ <=> Acetyl-CoA + CO2 + NADH + H+ (R00209, EC 1.2.1.104). Catalysed by pyruvate dehydrogenase E1 component subunit alpha: pdhA (HLB42_13310); pyruvate dehydrogenase E1 component subunit beta: HLB42_13305; pyruvate dehydrogenase E1 component: aceE (HLB42_14670); dihydrolipoyl dehydrogenase: lpdA; pyruvate dehydrogenase E2 component (dihydrolipoyllysine-residue acetyltransferase): HLB42_14665.
3-Methyl-2-oxobutanoic acid => 2-Methylpropanoyl-CoA. 3-Methyl-2-oxobutanoic acid + CoA + NAD+ <=> 2-Methylpropanoyl-CoA + CO2 + NADH + H+ (R01210, EC 1.2.1.25). Catalysed by 2-oxoisovalerate dehydrogenase E1 component subunit alpha: HLB42_16830; 2-oxoisovalerate dehydrogenase E1 component subunit beta: HLB42_16835; dihydrolipoyl dehydrogenase: lpdA; 2-oxoisovalerate dehydrogenase E2 component (dihydrolipoyl transacylase): HLB42_16845.
2-Oxobutanoate <=> (S)-2-Aminobutanoate. (S)-2-Aminobutanoate + 2-Oxoglutarate <=> 2-Oxobutanoate + L-Glutamate (R10991, EC 2.6.1.42). Catalysed by branched-chain amino acid aminotransferase: HLB42_06420.
(S)-3-Methyl-2-oxopentanoic acid => (S)-2-Methylbutanoyl-CoA. (S)-3-Methyl-2-oxopentanoic acid + CoA + NAD+ <=> (S)-2-Methylbutanoyl-CoA + CO2 + NADH + H+ (R03171, EC 1.2.1.25). Catalysed by 2-oxoisovalerate dehydrogenase E1 component subunit alpha: HLB42_16830; 2-oxoisovalerate dehydrogenase E1 component subunit beta: HLB42_16835; dihydrolipoyl dehydrogenase: lpdA; 2-oxoisovalerate dehydrogenase E2 component (dihydrolipoyl transacylase): HLB42_16845.
Oxaloacetate <=> L-Aspartate. L-Aspartate + 2-Oxoglutarate <=> Oxaloacetate + L-Glutamate (R00355, EC 2.6.1.1). Catalysed by aspartate aminotransferase: HLB42_04305.
alpha-Isopropylmalate => (2R,3S)-3-Isopropylmalate. (2R,3S)-3-Isopropylmalate <=> alpha-Isopropylmalate (R10170, EC 4.2.1.33). Catalysed by 3-isopropylmalate/(R)-2-methylmalate dehydratase large subunit: HLB42_08610; 3-isopropylmalate/(R)-2-methylmalate dehydratase small subunit: HLB42_05130.
(2R,3S)-3-Isopropylmalate => 4-Methyl-2-oxopentanoate. (2R,3S)-3-Isopropylmalate + NAD+ <=> 4-Methyl-2-oxopentanoate + CO2 + NADH + H+ (R10052, EC 1.1.1.85). Catalysed by 3-isopropylmalate dehydrogenase: leuB.
4-Methyl-2-oxopentanoate <=> L-Leucine. L-Leucine + 2-Oxoglutarate <=> 4-Methyl-2-oxopentanoate + L-Glutamate (R01090, EC 2.6.1.42). Catalysed by branched-chain amino acid aminotransferase: HLB42_06420.
4-Methyl-2-oxopentanoate => 3-Methylbutanoyl-CoA. 4-Methyl-2-oxopentanoate + CoA + NAD+ <=> 3-Methylbutanoyl-CoA + CO2 + NADH + H+ (R01651, EC 1.2.1.25). Catalysed by 2-oxoisovalerate dehydrogenase E1 component subunit alpha: HLB42_16830; 2-oxoisovalerate dehydrogenase E1 component subunit beta: HLB42_16835; dihydrolipoyl dehydrogenase: lpdA; 2-oxoisovalerate dehydrogenase E2 component (dihydrolipoyl transacylase): HLB42_16845.
L-Alanine <=> Pyruvate. L-Alanine + Glyoxylate <=> Pyruvate + Glycine (R00369, EC 2.6.1.44). Catalysed by alanine-glyoxylate transaminase / serine-glyoxylate transaminase / serine-pyruvate transaminase: HLB42_08210.
2-(2'-Methylthio)ethylmalic acid <=> 3-(2'-Methylthio)ethylmalic acid (R08620, EC 4.2.1.170). Catalysed by 3-isopropylmalate/(R)-2-methylmalate dehydratase large subunit: HLB42_08610.
Links 2-Oxo-5-methylthiopentanoic acid and Homomethionine. 2-Oxo-5-methylthiopentanoic acid + L-Amino acid <=> Homomethionine + 2-Oxo acid (R08622, EC 2.6.1.-). Catalysed by branched-chain amino acid aminotransferase: HLB42_06420.
2-(3'-Methylthio)propylmalic acid <=> 3-(3'-Methylthio)propylmalic acid (R08624, EC 4.2.1.170). Catalysed by 3-isopropylmalate/(R)-2-methylmalate dehydratase large subunit: HLB42_08610.
Links 2-Oxo-6-methylthiohexanoic acid and Dihomomethionine. 2-Oxo-6-methylthiohexanoic acid + L-Amino acid <=> Dihomomethionine + 2-Oxo acid (R08626, EC 2.6.1.-). Catalysed by branched-chain amino acid aminotransferase: HLB42_06420.
2-(4'-Methylthio)butylmalic acid <=> 3-(4'-Methylthio)butylmalic acid (R08628, EC 4.2.1.170). Catalysed by 3-isopropylmalate/(R)-2-methylmalate dehydratase large subunit: HLB42_08610.
2-(5'-Methylthio)pentylmalic acid <=> 3-(5'-Methylthio)pentylmalic acid (R08634, EC 4.2.1.170). Catalysed by 3-isopropylmalate/(R)-2-methylmalate dehydratase large subunit: HLB42_08610.
2-(6'-Methylthio)hexylmalic acid <=> 3-(6'-Methylthio)hexylmalic acid (R08641, EC 4.2.1.170). Catalysed by 3-isopropylmalate/(R)-2-methylmalate dehydratase large subunit: HLB42_08610.
2-(7'-Methylthio)heptylmalic acid <=> 3-(7'-Methylthio)heptylmalic acid (R08645, EC 4.2.1.170). Catalysed by 3-isopropylmalate/(R)-2-methylmalate dehydratase large subunit: HLB42_08610.

## Modules complete in this genome
Valine/isoleucine biosynthesis, pyruvate => valine / 2-oxobutanoate => isoleucine (M00019)
Lysine biosynthesis, mediated by LysW, 2-aminoadipate => lysine (M00031)
Citrate cycle, first carbon oxidation, oxaloacetate => 2-oxoglutarate (M00010)
Citrate cycle, second carbon oxidation, 2-oxoglutarate => oxaloacetate (M00011)
Lysine biosynthesis, 2-oxoglutarate => 2-oxoadipate (M00433)
Leucine biosynthesis, 2-oxoisovalerate => 2-oxoisocaproate (M00432)
Pyruvate oxidation, pyruvate => acetyl-CoA (M00307)
